Pathway: Metabolic pathways - Aeribacillus composti (part 3 of 7)
KEGG pathway acop01100
Organism: Aeribacillus composti (Prokaryotes > Bacteria > Bacilli > Aeribacillus)
Genes are placed on KEGG's reference pathway by orthology. The organism may not use every step.

## Homoprotocatechuate degradation, homoprotocatechuate => 2-oxohept-3-enedioate (module M00533, complete in this genome)
5) 2-Hydroxyhepta-2,4-dienedioate <=> 2-Oxohept-3-enedioate. 2-Oxohept-3-enedioate <=> 2-Hydroxyhepta-2,4-dienedioate (R04134, EC 5.3.3.-). Catalysed by 5-oxopent-3-ene-1,2,5-tricarboxylate decarboxylase / 2-hydroxyhepta-2,4-diene-1,7-dioate isomerase: RI196_16870, RI196_16875.

## Molybdenum cofactor biosynthesis, GTP => molybdenum cofactor (module M00880, complete in this genome)
1) GTP <=> (8S)-3',8-Cyclo-7,8-dihydroguanosine 5'-triphosphate. GTP + S-Adenosyl-L-methionine + Reduced acceptor <=> (8S)-3',8-Cyclo-7,8-dihydroguanosine 5'-triphosphate + 5'-Deoxyadenosine + L-Methionine + Acceptor (R09394, EC 4.1.99.22). Catalysed by GTP 3',8-cyclase: moaA (RI196_02440), moaA (RI196_05700).
2) (8S)-3',8-Cyclo-7,8-dihydroguanosine 5'-triphosphate <=> Precursor Z. (8S)-3',8-Cyclo-7,8-dihydroguanosine 5'-triphosphate + H2O <=> Precursor Z + Diphosphate (R11372, EC 4.6.1.17). Catalysed by cyclic pyranopterin monophosphate synthase: moaC (RI196_09380).
3) Precursor Z <=> Molybdopterin. Precursor Z + 2 Thiocarboxy-[sulfur-carrier protein] <=> Molybdopterin + 2 Sulfur-carrier protein (R09395, EC 2.8.1.12). Catalysed by molybdopterin synthase catalytic subunit: RI196_09390.
4) Molybdopterin <=> Adenylated molybdopterin. ATP + Molybdopterin <=> Diphosphate + Adenylated molybdopterin (R09726, EC 2.7.7.75). Catalysed by molybdopterin adenylyltransferase: RI196_09410.
5) Adenylated molybdopterin <=> Molybdoenzyme molybdenum cofactor. Adenylated molybdopterin + Molybdate <=> Molybdoenzyme molybdenum cofactor + AMP + H2O (R09735, EC 2.10.1.1). Catalysed by molybdopterin molybdotransferase: RI196_02445, RI196_09400.

## Adenine ribonucleotide biosynthesis, IMP => ADP,ATP (module M00049, complete in this genome)
1) IMP <=> N6-(1,2-Dicarboxyethyl)-AMP. GTP + IMP + L-Aspartate <=> GDP + Orthophosphate + N6-(1,2-Dicarboxyethyl)-AMP (R01135, EC 6.3.4.4). Catalysed by adenylosuccinate synthase: RI196_18365.
2) N6-(1,2-Dicarboxyethyl)-AMP <=> AMP. N6-(1,2-Dicarboxyethyl)-AMP <=> Fumarate + AMP (R01083, EC 4.3.2.2). Catalysed by adenylosuccinate lyase: purB.
3) AMP <=> ADP. ATP + AMP <=> 2 ADP (R00127, EC 2.7.4.3). Catalysed by adenylate kinase: RI196_00865.
4) ADP <=> ATP. ATP + NDP <=> ADP + Nucleoside triphosphate (R00331, EC 2.7.4.6). Catalysed by nucleoside-diphosphate kinase: ndk.

## Polyamine biosynthesis, arginine => agmatine => putrescine => spermidine (module M00133, complete in this genome)
1) L-Arginine <=> Agmatine. L-Arginine <=> Agmatine + CO2 (R00566, EC 4.1.1.19). Catalysed by arginine decarboxylase: RI196_08075.
2) Agmatine <=> Putrescine. Agmatine + H2O <=> Putrescine + Urea (R01157, EC 3.5.3.11). Catalysed by agmatinase: speB (RI196_17690).
3) New starting compound: S-Adenosyl-L-methionine <=> S-Adenosylmethioninamine. Reaction R00178 (speD), as in step 2 of module M00034.
4) S-Adenosylmethioninamine + Putrescine <=> Spermidine. Reaction R01920 (speE), as in step 3 of module M00034.

## Glycine cleavage system (module M00621, complete in this genome)
1) Glycine + Lipoylprotein <=> [Protein]-S8-aminomethyldihydrolipoyllysine + CO2 (R03425, EC 1.4.4.2). Catalysed by glycine cleavage system P protein (glycine dehydrogenase) subunit 1: gcvPA (RI196_12540); glycine cleavage system P protein (glycine dehydrogenase) subunit 2: gcvPB (RI196_12535).
2) [Protein]-S8-aminomethyldihydrolipoyllysine + Tetrahydrofolate <=> Dihydrolipoylprotein + 5,10-Methylenetetrahydrofolate + Ammonia (R04125, EC 2.1.2.10). Catalysed by glycine cleavage system T protein (aminomethyltransferase): gcvT (RI196_12545).
3) Dihydrolipoylprotein <=> Lipoylprotein. Dihydrolipoylprotein + NAD+ <=> Lipoylprotein + NADH + H+ (R03815, EC 1.8.1.4). Catalysed by dihydrolipoyl dehydrogenase: lpdA.
4) From the substrate of step 2: Glycine + Tetrahydrofolate <=> Ammonia + 5,10-Methylenetetrahydrofolate. Glycine + Tetrahydrofolate + NAD+ <=> 5,10-Methylenetetrahydrofolate + Ammonia + CO2 + NADH + H+ (R01221, EC 1.4.1.27). Catalysed by glycine cleavage system P protein (glycine dehydrogenase) subunit 1: gcvPA; glycine cleavage system P protein (glycine dehydrogenase) subunit 2: gcvPB; dihydrolipoyl dehydrogenase: lpdA; glycine cleavage system T protein (aminomethyltransferase): gcvT; glycine cleavage system H protein: gcvH (RI196_04240).

## Leucine biosynthesis, 2-oxoisovalerate => 2-oxoisocaproate (module M00432, complete in this genome)
1) 3-Methyl-2-oxobutanoic acid + Acetyl-CoA <=> alpha-Isopropylmalate. alpha-Isopropylmalate + CoA <=> Acetyl-CoA + 3-Methyl-2-oxobutanoic acid + H2O (R01213, EC 2.3.3.13). Catalysed by 2-isopropylmalate synthase: RI196_13560.
2) alpha-Isopropylmalate => (2R,3S)-3-Isopropylmalate. alpha-Isopropylmalate <=> 2-Isopropylmaleate + H2O (R03968, EC 4.2.1.33). Catalysed by 3-isopropylmalate/(R)-2-methylmalate dehydratase large subunit: leuC (RI196_13550); 3-isopropylmalate/(R)-2-methylmalate dehydratase small subunit: leuD (RI196_13545). Then: (2R,3S)-3-Isopropylmalate <=> 2-Isopropylmaleate + H2O (R04001, EC 4.2.1.33). Catalysed by 3-isopropylmalate/(R)-2-methylmalate dehydratase large subunit: leuC; 3-isopropylmalate/(R)-2-methylmalate dehydratase small subunit: leuD.
3) (2R,3S)-3-Isopropylmalate <=> 4-Methyl-2-oxopentanoate. (2R,3S)-3-Isopropylmalate + NAD+ <=> (2S)-2-Isopropyl-3-oxosuccinate + NADH + H+ (R04426, EC 1.1.1.85). Catalysed by 3-isopropylmalate dehydrogenase: leuB (RI196_13555). Then: 4-Methyl-2-oxopentanoate + CO2 <=> (2S)-2-Isopropyl-3-oxosuccinate (R01652). Non-enzymatic.

## Fatty acid biosynthesis, initiation (module M00082, complete in this genome)
1) Acetyl-CoA <=> Malonyl-CoA. ATP + Acetyl-CoA + HCO3- <=> ADP + Orthophosphate + Malonyl-CoA (R00742, EC 6.4.1.2). Catalysed by acetyl-CoA carboxylase, biotin carboxylase subunit: RI196_09155, accC (RI196_10150), accC (RI196_12430); acetyl-CoA carboxylase carboxyl transferase subunit alpha: accA (RI196_13875); acetyl-CoA carboxylase carboxyl transferase subunit beta: accD (RI196_13880); acetyl-CoA carboxylase biotin carboxyl carrier protein: RI196_09160, RI196_10155, accB (RI196_12435).
2) Malonyl-CoA <=> Malonyl-[acyl-carrier protein]. Malonyl-CoA + Acyl-carrier protein <=> CoA + Malonyl-[acyl-carrier protein] (R01626, EC 2.3.1.39). Catalysed by [acyl-carrier-protein] S-malonyltransferase: fabD (RI196_10905).
3) From the substrate of step 1: Acetyl-CoA <=> Acetyl-[acyl-carrier protein]. Reaction R01624. No gene is listed for this step.
4) Acetyl-[acyl-carrier protein] + Malonyl-[acyl-carrier protein] <=> Acetoacetyl-[acp]. Reaction R04355 (fabF), as in step 1 of module M00083.
* Alternative to steps 3-4: Acetyl-CoA + Malonyl-[acyl-carrier protein] <=> Acetoacetyl-[acp]. Acetyl-CoA + Malonyl-[acyl-carrier protein] <=> Acetoacetyl-[acp] + CoA + CO2 (R10707, EC 2.3.1.180). Catalysed by 3-oxoacyl-[acyl-carrier-protein] synthase III: RI196_05425.

## dTDP-L-Rha biosynthesis, Glc-1P => dTDP-L-Rha (module M00793, complete in this genome)
1) D-Glucose 1-phosphate <=> dTDP-glucose. dTTP + D-Glucose 1-phosphate <=> Diphosphate + dTDP-glucose (R02328, EC 2.7.7.24). Catalysed by glucose-1-phosphate thymidylyltransferase: rfbA (RI196_17275).
2) dTDP-glucose <=> dTDP-4-oxo-6-deoxy-D-glucose. dTDP-glucose <=> dTDP-4-oxo-6-deoxy-D-glucose + H2O (R06513, EC 4.2.1.46). Catalysed by dTDP-glucose 4,6-dehydratase: rfbB (RI196_17265).
3) dTDP-4-oxo-6-deoxy-D-glucose <=> dTDP-4-dehydro-beta-L-rhamnose (R06514, EC 5.1.3.13). Catalysed by dTDP-4-dehydrorhamnose 3,5-epimerase: rfbC (RI196_17270).
4) dTDP-4-dehydro-beta-L-rhamnose <=> dTDP-L-rhamnose. dTDP-L-rhamnose + NADP+ <=> dTDP-4-dehydro-beta-L-rhamnose + NADPH + H+ (R02777, EC 1.1.1.133). Catalysed by dTDP-4-dehydrorhamnose reductase: rfbD (RI196_17260).

## Thiamine salvage pathway, HMP/HET => TMP (module M00899, complete in this genome)
1) 5-(2-Hydroxyethyl)-4-methylthiazole <=> 4-Methyl-5-(2-phosphooxyethyl)thiazole. ATP + 5-(2-Hydroxyethyl)-4-methylthiazole <=> ADP + 4-Methyl-5-(2-phosphooxyethyl)thiazole (R04448, EC 2.7.1.50). Catalysed by hydroxyethylthiazole kinase: thiM (RI196_17890).
2) New starting compound: 4-Amino-5-hydroxymethyl-2-methylpyrimidine <=> 4-Amino-2-methyl-5-(phosphooxymethyl)pyrimidine. ATP + 4-Amino-5-hydroxymethyl-2-methylpyrimidine <=> ADP + 4-Amino-2-methyl-5-(phosphooxymethyl)pyrimidine (R03471, EC 2.7.1.49). Catalysed by hydroxymethylpyrimidine/phosphomethylpyrimidine kinase: thiD.
3) 4-Amino-2-methyl-5-(phosphooxymethyl)pyrimidine <=> 4-Amino-5-hydroxymethyl-2-methylpyrimidine diphosphate. Reaction R04509 (thiD), as in step 7 of module M00895.
4) 4-Amino-5-hydroxymethyl-2-methylpyrimidine diphosphate + 4-Methyl-5-(2-phosphooxyethyl)thiazole <=> Thiamin monophosphate. 4-Amino-5-hydroxymethyl-2-methylpyrimidine diphosphate + 4-Methyl-5-(2-phosphooxyethyl)thiazole <=> Diphosphate + Thiamin monophosphate (R03223, EC 2.5.1.3). Catalysed by thiamine-phosphate pyrophosphorylase: thiE.

## Serine biosynthesis, glycerate-3P => serine (module M00020, complete in this genome)
1) 3-Phospho-D-glycerate <=> 3-Phosphonooxypyruvate. 3-Phospho-D-glycerate + NAD+ <=> 3-Phosphonooxypyruvate + NADH + H+ (R01513, EC 1.1.1.95). Catalysed by D-3-phosphoglycerate dehydrogenase / 2-oxoglutarate reductase: RI196_10145, serA (RI196_11910).
2) 3-Phosphonooxypyruvate <=> O-Phospho-L-serine. O-Phospho-L-serine + 2-Oxoglutarate <=> 3-Phosphonooxypyruvate + L-Glutamate (R04173, EC 2.6.1.52). Catalysed by phosphoserine aminotransferase: serC (RI196_14365).
3) O-Phospho-L-serine <=> L-Serine. O-Phospho-L-serine + H2O <=> L-Serine + Orthophosphate (R00582, EC 3.1.3.3). Catalysed by phosphoserine phosphatase: RI196_01855.

## Proline biosynthesis, glutamate => proline (module M00015, complete in this genome)
1) L-Glutamate <=> L-Glutamyl 5-phosphate. ATP + L-Glutamate <=> ADP + L-Glutamyl 5-phosphate (R00239, EC 2.7.2.11). Catalysed by glutamate 5-kinase: proB (RI196_15190).
2) L-Glutamyl 5-phosphate <=> L-Glutamate 5-semialdehyde. L-Glutamate 5-semialdehyde + Orthophosphate + NADP+ <=> L-Glutamyl 5-phosphate + NADPH + H+ (R03313, EC 1.2.1.41). Catalysed by glutamate-5-semialdehyde dehydrogenase: RI196_15185.
3) L-Glutamate 5-semialdehyde <=> (S)-1-Pyrroline-5-carboxylate. L-Glutamate 5-semialdehyde <=> (S)-1-Pyrroline-5-carboxylate + H2O (R03314). Non-enzymatic.
4) (S)-1-Pyrroline-5-carboxylate <=> L-Proline. L-Proline + NADP+ <=> (S)-1-Pyrroline-5-carboxylate + NADPH + H+ (R01251, EC 1.5.1.2). Catalysed by pyrroline-5-carboxylate reductase: proC (RI196_12195).

## UDP-Glc biosynthesis, Glc => UDP-Glc (module M00549, complete in this genome)
1) alpha-D-Glucose <=> alpha-D-Glucose 6-phosphate. Reaction R01786 (RI196_12630), as in step 1 of module M00001.
2) alpha-D-Glucose 6-phosphate <=> D-Glucose 1-phosphate. D-Glucose 1-phosphate <=> alpha-D-Glucose 6-phosphate (R00959, EC 5.4.2.2). Catalysed by phosphoglucomutase: RI196_14645.
3) D-Glucose 1-phosphate <=> UDP-glucose. UTP + D-Glucose 1-phosphate <=> Diphosphate + UDP-glucose (R00289, EC 2.7.7.9). Catalysed by UTP--glucose-1-phosphate uridylyltransferase: galU (RI196_17335).

## Pyruvate oxidation, pyruvate => acetyl-CoA (module M00307, complete in this genome)
1) Pyruvate + Thiamin diphosphate => 2-(alpha-Hydroxyethyl)thiamine diphosphate. Pyruvate + Thiamin diphosphate <=> 2-(alpha-Hydroxyethyl)thiamine diphosphate + CO2 (R00014, EC 1.2.4.1, 2.2.1.6). Catalysed by pyruvate dehydrogenase E1 component subunit alpha: pdhA (RI196_08035); pyruvate dehydrogenase E1 component subunit beta: RI196_08040; acetolactate synthase I/II/III large subunit: ilvB, RI196_15210, RI196_16245; acetolactate synthase I/III small subunit: ilvN.
2) 2-(alpha-Hydroxyethyl)thiamine diphosphate + Enzyme N6-(lipoyl)lysine <=> [Dihydrolipoyllysine-residue acetyltransferase] S-acetyldihydrolipoyllysine + Thiamin diphosphate (R03270, EC 1.2.4.1). Catalysed by pyruvate dehydrogenase E1 component subunit alpha: pdhA; pyruvate dehydrogenase E1 component subunit beta: RI196_08040.
3) [Dihydrolipoyllysine-residue acetyltransferase] S-acetyldihydrolipoyllysine => Acetyl-CoA + Enzyme N6-(dihydrolipoyl)lysine. Acetyl-CoA + Enzyme N6-(dihydrolipoyl)lysine <=> CoA + [Dihydrolipoyllysine-residue acetyltransferase] S-acetyldihydrolipoyllysine (R02569, EC 2.3.1.12). Catalysed by pyruvate dehydrogenase E2 component (dihydrolipoyllysine-residue acetyltransferase): RI196_02435, RI196_02555, RI196_08045, RI196_14815, RI196_18010.
* Alternative to steps 1-3: Pyruvate <=> Acetyl-CoA. Pyruvate + CoA + NAD+ <=> Acetyl-CoA + CO2 + NADH + H+ (R00209, EC 1.2.1.104). Catalysed by pyruvate dehydrogenase E1 component subunit alpha: pdhA; pyruvate dehydrogenase E1 component subunit beta: RI196_08040; dihydrolipoyl dehydrogenase: lpdA; pyruvate dehydrogenase E2 component (dihydrolipoyllysine-residue acetyltransferase): RI196_02435, RI196_02555, RI196_08045, RI196_14815, RI196_18010. Alternatively: 2 Reduced ferredoxin + Acetyl-CoA + CO2 + 2 H+ <=> 2 Oxidized ferredoxin + Pyruvate + CoA (R01196, EC 1.2.7.11). Catalysed by 2-oxoglutarate/2-oxoacid ferredoxin oxidoreductase subunit alpha: RI196_10370; 2-oxoglutarate/2-oxoacid ferredoxin oxidoreductase subunit beta: RI196_10365.
4) Enzyme N6-(dihydrolipoyl)lysine <=> Enzyme N6-(lipoyl)lysine. Reaction R07618 (lpdA), as in step 6 of module M00009.

## Arginine biosynthesis, ornithine => arginine (module M00844, complete in this genome)
1) Carbamoyl phosphate + L-Ornithine <=> L-Citrulline. Carbamoyl phosphate + L-Ornithine <=> Orthophosphate + L-Citrulline (R01398, EC 2.1.3.3). Catalysed by ornithine carbamoyltransferase: argF (RI196_05385).
2) L-Citrulline + L-Aspartate <=> N-(L-Arginino)succinate. ATP + L-Citrulline + L-Aspartate <=> AMP + Diphosphate + N-(L-Arginino)succinate (R01954, EC 6.3.4.5). Catalysed by argininosuccinate synthase: RI196_13935.
3) N-(L-Arginino)succinate <=> L-Arginine + Fumarate. N-(L-Arginino)succinate <=> Fumarate + L-Arginine (R01086, EC 4.3.2.1). Catalysed by argininosuccinate lyase: argH (RI196_13930).

## Lipoic acid biosynthesis, animals and bacteria, octanoyl-ACP => dihydrolipoyl-H => dihydrolipoyl-E2 (module M00883, complete in this genome)
1) Octanoyl-[acp] <=> [Glycine cleavage system H]-N6-octanoyl-L-lysine. Octanoyl-[acp] + Glycine cleavage system H <=> [Glycine cleavage system H]-N6-octanoyl-L-lysine + Acyl-carrier protein (R12428, EC 2.3.1.181). Catalysed by lipoyl(octanoyl) transferase: RI196_12525.
2) [Glycine cleavage system H]-N6-octanoyl-L-lysine <=> Dihydrolipoylprotein. [Glycine cleavage system H]-N6-octanoyl-L-lysine + [Fe-S] cluster scaffold protein carrying a [4Fe-4S]2+ cluster + 2 S-Adenosyl-L-methionine + 2 Reduced [2Fe-2S] ferredoxin + 8 H+ <=> Dihydrolipoylprotein + [Fe-S] cluster scaffold protein + 2 Hydrogen sulfide + 4 Fe2+ + 2 L-Methionine + 2 5'-Deoxyadenosine + 2 Oxidized [2Fe-2S] ferredoxin (R12424, EC 2.8.1.8). Catalysed by lipoyl synthase: lipA (RI196_04325).
3) Dihydrolipoylprotein <=> Enzyme N6-(dihydrolipoyl)lysine. Dihydrolipoylprotein + Lipoyl-carrier protein E2 <=> Glycine cleavage system H + Enzyme N6-(dihydrolipoyl)lysine (R12432, EC 2.3.1.204). Catalysed by lipoyl-[GcvH]:protein N-lipoyltransferase: RI196_17705.

## Cysteine biosynthesis, serine => cysteine (module M00021, complete in this genome)
1) L-Serine <=> O-Acetyl-L-serine. L-Serine + Acetyl-CoA <=> O-Acetyl-L-serine + CoA (R00586, EC 2.3.1.30). Catalysed by serine O-acetyltransferase: cysE (RI196_00650).
2) O-Acetyl-L-serine + Hydrogen sulfide <=> L-Cysteine. O-Acetyl-L-serine + Hydrogen sulfide <=> L-Cysteine + Acetate (R00897, EC 2.5.1.47). Catalysed by cysteine synthase: cysK (RI196_00400), cysK (RI196_04970).

## Phosphate acetyltransferase-acetate kinase pathway, acetyl-CoA => acetate (module M00579, complete in this genome)
1) Acetyl-CoA <=> Acetyl phosphate. Acetyl-CoA + Orthophosphate <=> CoA + Acetyl phosphate (R00230, EC 2.3.1.8). Catalysed by phosphate acetyltransferase: pta (RI196_17745).
2) Acetyl phosphate <=> Acetate. ATP + Acetate <=> ADP + Acetyl phosphate (R00315, EC 2.7.2.1). Catalysed by acetate kinase: RI196_13955.

## UDP-ManNAcA biosynthesis, UDP-GlcNAc => UDP-ManNAcA (module M01014, complete in this genome)
1) UDP-N-acetyl-alpha-D-glucosamine <=> UDP-N-acetyl-D-mannosamine (R00420, EC 5.1.3.14). Catalysed by UDP-N-acetylglucosamine 2-epimerase (non-hydrolysing): wecB (RI196_02650).
2) UDP-N-acetyl-D-mannosamine <=> UDP-N-acetyl-D-mannosaminouronate. UDP-N-acetyl-D-mannosamine + 2 NAD+ + H2O <=> UDP-N-acetyl-D-mannosaminouronate + 2 NADH + 2 H+ (R03317, EC 1.1.1.336). Catalysed by UDP-N-acetyl-D-mannosaminuronic acid dehydrogenase: wecC (RI196_17325).

## beta-Oxidation (module M00087, partly present)
1) Palmitoyl-CoA <=> trans-Hexadec-2-enoyl-CoA. Palmitoyl-CoA + FAD <=> trans-Hexadec-2-enoyl-CoA + FADH2 (R01279, EC 1.3.8.7). Catalysed by acyl-CoA dehydrogenase: RI196_07410.
2) trans-Hexadec-2-enoyl-CoA <=> (S)-3-Hydroxyhexadecanoyl-CoA. Reaction R04738. No gene is listed for this step.
3) (S)-3-Hydroxyhexadecanoyl-CoA <=> 3-Oxopalmitoyl-CoA. (S)-3-Hydroxyhexadecanoyl-CoA + NAD+ <=> 3-Oxopalmitoyl-CoA + NADH + H+ (R04737, EC 1.1.1.35). Catalysed by 3-hydroxyacyl-CoA dehydrogenase: RI196_04220.
4) 3-Oxopalmitoyl-CoA <=> Tetradecanoyl-CoA + Acetyl-CoA. Tetradecanoyl-CoA + Acetyl-CoA <=> CoA + 3-Oxopalmitoyl-CoA (R03991, EC 2.3.1.16). Catalysed by acetyl-CoA acyltransferase: RI196_04225.
5) Tetradecanoyl-CoA <=> trans-Tetradec-2-enoyl-CoA. Tetradecanoyl-CoA + FAD <=> trans-Tetradec-2-enoyl-CoA + FADH2 (R03990, EC 1.3.8.7). Catalysed by acyl-CoA dehydrogenase: RI196_07410.
6) trans-Tetradec-2-enoyl-CoA <=> (S)-3-Hydroxytetradecanoyl-CoA. Reaction R04740. No gene is listed for this step.
7) (S)-3-Hydroxytetradecanoyl-CoA <=> 3-Oxotetradecanoyl-CoA. (S)-3-Hydroxytetradecanoyl-CoA + NAD+ <=> 3-Oxotetradecanoyl-CoA + NADH (R04739, EC 1.1.1.35). Catalysed by 3-hydroxyacyl-CoA dehydrogenase: RI196_04220.
8) 3-Oxotetradecanoyl-CoA <=> Lauroyl-CoA + Acetyl-CoA. Lauroyl-CoA + Acetyl-CoA <=> CoA + 3-Oxotetradecanoyl-CoA (R03858, EC 2.3.1.16). Catalysed by acetyl-CoA acyltransferase: RI196_04225.
9) Lauroyl-CoA <=> 2-trans-Dodecenoyl-CoA. Lauroyl-CoA + FAD <=> 2-trans-Dodecenoyl-CoA + FADH2 (R03857, EC 1.3.8.7). Catalysed by acyl-CoA dehydrogenase: RI196_07410.
10) 2-trans-Dodecenoyl-CoA <=> (S)-3-Hydroxydodecanoyl-CoA. Reaction R04170. No gene is listed for this step.
11) (S)-3-Hydroxydodecanoyl-CoA <=> 3-Oxododecanoyl-CoA. (S)-3-Hydroxydodecanoyl-CoA + NAD+ <=> 3-Oxododecanoyl-CoA + NADH + H+ (R04741, EC 1.1.1.35). Catalysed by 3-hydroxyacyl-CoA dehydrogenase: RI196_04220.
12) 3-Oxododecanoyl-CoA <=> Decanoyl-CoA + Acetyl-CoA. Decanoyl-CoA + Acetyl-CoA <=> CoA + 3-Oxododecanoyl-CoA (R04742, EC 2.3.1.16). Catalysed by acetyl-CoA acyltransferase: RI196_04225.
13) Decanoyl-CoA <=> trans-Dec-2-enoyl-CoA. Decanoyl-CoA + FAD <=> trans-Dec-2-enoyl-CoA + FADH2 (R04754, EC 1.3.8.7). Catalysed by acyl-CoA dehydrogenase: RI196_07410.
14) trans-Dec-2-enoyl-CoA <=> (S)-Hydroxydecanoyl-CoA. Reaction R04744. No gene is listed for this step.
15) (S)-Hydroxydecanoyl-CoA <=> 3-Oxodecanoyl-CoA. (S)-Hydroxydecanoyl-CoA + NAD+ <=> 3-Oxodecanoyl-CoA + NADH + H+ (R04743, EC 1.1.1.35). Catalysed by 3-hydroxyacyl-CoA dehydrogenase: RI196_04220.
16) 3-Oxodecanoyl-CoA <=> Octanoyl-CoA + Acetyl-CoA. Octanoyl-CoA + Acetyl-CoA <=> CoA + 3-Oxodecanoyl-CoA (R03778, EC 2.3.1.16). Catalysed by acetyl-CoA acyltransferase: RI196_04225.
17) Octanoyl-CoA <=> trans-Oct-2-enoyl-CoA. Octanoyl-CoA + FAD <=> trans-Oct-2-enoyl-CoA + FADH2 (R03777, EC 1.3.8.7). Catalysed by acyl-CoA dehydrogenase: RI196_07410.
18) trans-Oct-2-enoyl-CoA <=> (S)-3-Hydroxyoctanoyl-CoA. Reaction R04746. No gene is listed for this step.
19) (S)-3-Hydroxyoctanoyl-CoA <=> 3-Oxooctanoyl-CoA. (S)-3-Hydroxyoctanoyl-CoA + NAD+ <=> 3-Oxooctanoyl-CoA + NADH + H+ (R04745, EC 1.1.1.35). Catalysed by 3-hydroxyacyl-CoA dehydrogenase: RI196_04220.
20) 3-Oxooctanoyl-CoA <=> Hexanoyl-CoA + Acetyl-CoA. Hexanoyl-CoA + Acetyl-CoA <=> CoA + 3-Oxooctanoyl-CoA (R04747, EC 2.3.1.16). Catalysed by acetyl-CoA acyltransferase: RI196_04225.
21) Hexanoyl-CoA <=> trans-Hex-2-enoyl-CoA. Hexanoyl-CoA + FAD <=> trans-Hex-2-enoyl-CoA + FADH2 (R04751, EC 1.3.8.7). Catalysed by acyl-CoA dehydrogenase: RI196_07410.
22) trans-Hex-2-enoyl-CoA <=> (S)-Hydroxyhexanoyl-CoA. Reaction R04749. No gene is listed for this step.
23) (S)-Hydroxyhexanoyl-CoA <=> 3-Oxohexanoyl-CoA. (S)-Hydroxyhexanoyl-CoA + NAD+ <=> 3-Oxohexanoyl-CoA + NADH + H+ (R04748, EC 1.1.1.35). Catalysed by 3-hydroxyacyl-CoA dehydrogenase: RI196_04220.
24) 3-Oxohexanoyl-CoA <=> Butanoyl-CoA + Acetyl-CoA. Acetyl-CoA + Butanoyl-CoA <=> CoA + 3-Oxohexanoyl-CoA (R01177, EC 2.3.1.16, 2.3.1.9). Catalysed by acetyl-CoA C-acetyltransferase: RI196_03140, RI196_07405, RI196_07430, RI196_14685; acetyl-CoA acyltransferase: RI196_04225.
25) Butanoyl-CoA <=> Crotonoyl-CoA. Butanoyl-CoA + FAD <=> FADH2 + Crotonoyl-CoA (R01175, EC 1.3.8.7). Catalysed by acyl-CoA dehydrogenase: RI196_07410.
26) Crotonoyl-CoA <=> (S)-3-Hydroxybutanoyl-CoA. (S)-3-Hydroxybutanoyl-CoA <=> Crotonoyl-CoA + H2O (R03026, EC 4.2.1.150). Catalysed by short-chain-enoyl-CoA hydratase: RI196_03285, RI196_09170.
27) (S)-3-Hydroxybutanoyl-CoA <=> Acetoacetyl-CoA. (S)-3-Hydroxybutanoyl-CoA + NAD+ <=> Acetoacetyl-CoA + NADH + H+ (R01975, EC 1.1.1.35). Catalysed by 3-hydroxyacyl-CoA dehydrogenase: RI196_04220.
28) Acetoacetyl-CoA <=> Acetyl-CoA. 2 Acetyl-CoA <=> CoA + Acetoacetyl-CoA (R00238, EC 2.3.1.16, 2.3.1.9). Catalysed by acetyl-CoA C-acetyltransferase: RI196_03140, RI196_07405, RI196_07430, RI196_14685; acetyl-CoA acyltransferase: RI196_04225.

## Tetrahydrofolate biosynthesis, GTP => THF (module M00126, partly present)
1) GTP <=> Formamidopyrimidine nucleoside triphosphate. GTP + H2O <=> Formamidopyrimidine nucleoside triphosphate (R00428, EC 3.5.4.16). Catalysed by GTP cyclohydrolase IA: folE (RI196_11735).
2) Formamidopyrimidine nucleoside triphosphate <=> 2,5-Diaminopyrimidine nucleoside triphosphate. Formamidopyrimidine nucleoside triphosphate + H2O <=> 2,5-Diaminopyrimidine nucleoside triphosphate + Formate (R05046, EC 3.5.4.16). Catalysed by GTP cyclohydrolase IA: folE.
3) 2,5-Diaminopyrimidine nucleoside triphosphate <=> 2,5-Diamino-6-(5'-triphosphoryl-3',4'-trihydroxy-2'-oxopentyl)-amino-4-oxopyrimidine (R05048, EC 3.5.4.16). Catalysed by GTP cyclohydrolase IA: folE.
4) 2,5-Diamino-6-(5'-triphosphoryl-3',4'-trihydroxy-2'-oxopentyl)-amino-4-oxopyrimidine <=> 7,8-Dihydroneopterin 3'-triphosphate. 7,8-Dihydroneopterin 3'-triphosphate + H2O <=> 2,5-Diamino-6-(5'-triphosphoryl-3',4'-trihydroxy-2'-oxopentyl)-amino-4-oxopyrimidine (R04639, EC 3.5.4.16). Catalysed by GTP cyclohydrolase IA: folE.
5) 7,8-Dihydroneopterin 3'-triphosphate <=> Dihydroneopterin phosphate. Reaction R04638. No gene is listed for this step.
6) Dihydroneopterin phosphate <=> 7,8-Dihydroneopterin. Reaction R04621. No gene is listed for this step.
7) 7,8-Dihydroneopterin <=> 6-(Hydroxymethyl)-7,8-dihydropterin. 7,8-Dihydroneopterin <=> Glycolaldehyde + 6-(Hydroxymethyl)-7,8-dihydropterin (R03504, EC 4.1.2.25). Catalysed by 7,8-dihydroneopterin aldolase/epimerase/oxygenase: folB (RI196_00425).
8) 6-(Hydroxymethyl)-7,8-dihydropterin <=> 6-Hydroxymethyl-7,8-dihydropterin diphosphate. ATP + 6-(Hydroxymethyl)-7,8-dihydropterin <=> AMP + 6-Hydroxymethyl-7,8-dihydropterin diphosphate (R03503, EC 2.7.6.3). Catalysed by 2-amino-4-hydroxy-6-hydroxymethyldihydropteridine diphosphokinase: folK (RI196_00430).
9) From the product of step 7: 6-(Hydroxymethyl)-7,8-dihydropterin <=> Dihydropteroate. 6-(Hydroxymethyl)-7,8-dihydropterin + 4-Aminobenzoate <=> Dihydropteroate + H2O (R03066, EC 2.5.1.15). Catalysed by dihydropteroate synthase: folP (RI196_00420).
10) From the product of step 8: 6-Hydroxymethyl-7,8-dihydropterin diphosphate <=> Dihydropteroate. 6-Hydroxymethyl-7,8-dihydropterin diphosphate + 4-Aminobenzoate <=> Diphosphate + Dihydropteroate (R03067, EC 2.5.1.15). Catalysed by dihydropteroate synthase: folP.
11) Dihydropteroate <=> Dihydrofolate. ATP + Dihydropteroate + L-Glutamate <=> ADP + Orthophosphate + Dihydrofolate (R02237, EC 6.3.2.12, 6.3.2.17). Catalysed by dihydrofolate synthase / folylpolyglutamate synthase: RI196_13455.
12) Dihydrofolate <=> Tetrahydrofolate. Tetrahydrofolate + NAD+ <=> Dihydrofolate + NADH + H+ (R00936, EC 1.5.1.3). Catalysed by dihydrofolate reductase: RI196_08215. Alternatively: Tetrahydrofolate + NADP+ <=> Dihydrofolate + NADPH + H+ (R00939, EC 1.5.1.3). Catalysed by dihydrofolate reductase: RI196_08215.

## Heme biosynthesis, plants and bacteria, glutamate => heme (module M00121, partly present)
1) L-Glutamate <=> L-Glutamyl-tRNA(Glu). tRNA(Glu) + L-Glutamate + ATP <=> L-Glutamyl-tRNA(Glu) + Diphosphate + AMP (R05578, EC 6.1.1.24). Catalysed by nondiscriminating glutamyl-tRNA synthetase: gltX (RI196_00645).
2) L-Glutamyl-tRNA(Glu) <=> (S)-4-Amino-5-oxopentanoate. Reaction R04109 (hemA), as in step 1 of module M00926.
3) (S)-4-Amino-5-oxopentanoate <=> 5-Aminolevulinate. Reaction R02272 (hemL, RI196_15095), as in step 2 of module M00926.
4) 5-Aminolevulinate <=> Porphobilinogen. Reaction R00036 (hemB), as in step 3 of module M00926.
5) Porphobilinogen <=> Hydroxymethylbilane. Reaction R00084 (hemC), as in step 4 of module M00926.
6) Hydroxymethylbilane <=> Uroporphyrinogen III. Reaction R03165 (RI196_13490, RI196_16105), as in step 5 of module M00926.
7) Uroporphyrinogen III <=> Coproporphyrinogen III. Reaction R03197 (hemE), as in step 6 of module M00926.
8) Coproporphyrinogen III <=> Protoporphyrinogen IX. Coproporphyrinogen III + 2 S-Adenosyl-L-methionine <=> Protoporphyrinogen IX + 2 CO2 + 2 L-Methionine + 2 5'-Deoxyadenosine (R06895, EC 1.3.98.3). Catalysed by oxygen-independent coproporphyrinogen III oxidase: hemW (RI196_12985), RI196_14435.
9) Protoporphyrinogen IX <=> Protoporphyrin. Protoporphyrinogen IX + 3 Oxygen <=> Protoporphyrin + 3 Hydrogen peroxide (R03222, EC 1.3.3.4). Catalysed by protoporphyrinogen/coproporphyrinogen III oxidase: hemY.
10) Protoporphyrin <=> Heme. Protoporphyrin + Fe2+ <=> Heme + 2 H+ (R00310, EC 4.98.1.1). Catalysed by protoporphyrin/coproporphyrin ferrochelatase: hemH.

## Lysine biosynthesis, succinyl-DAP pathway, aspartate => lysine (module M00016, partly present)
1) L-Aspartate <=> 4-Phospho-L-aspartate. Reaction R00480 (RI196_06730, dapG), as in step 1 of module M00525.
2) 4-Phospho-L-aspartate <=> L-Aspartate 4-semialdehyde. Reaction R02291 (asd), as in step 2 of module M00525.
3) L-Aspartate 4-semialdehyde <=> (2S,4S)-4-Hydroxy-2,3,4,5-tetrahydrodipicolinate. Reaction R10147 (dapA, hpaI), as in step 3 of module M00525.
4) (2S,4S)-4-Hydroxy-2,3,4,5-tetrahydrodipicolinate <=> 2,3,4,5-Tetrahydrodipicolinate. Reaction R04198 (dapB), as in step 4 of module M00525. Alternatively: Reaction R04199 (dapB), as in step 4 of module M00525.
5) 2,3,4,5-Tetrahydrodipicolinate <=> N-Succinyl-2-L-amino-6-oxoheptanedioate. Reaction R04365. No gene is listed for this step.
6) N-Succinyl-2-L-amino-6-oxoheptanedioate <=> N-Succinyl-LL-2,6-diaminoheptanedioate. N-Succinyl-LL-2,6-diaminoheptanedioate + 2-Oxoglutarate <=> N-Succinyl-2-L-amino-6-oxoheptanedioate + L-Glutamate (R04475, EC 2.6.1.17). Catalysed by acetylornithine/N-succinyldiaminopimelate aminotransferase: RI196_05370.
7) N-Succinyl-LL-2,6-diaminoheptanedioate <=> LL-2,6-Diaminoheptanedioate. N-Succinyl-LL-2,6-diaminoheptanedioate + H2O <=> Succinate + LL-2,6-Diaminoheptanedioate (R02734, EC 3.5.1.18). Catalysed by succinyl-diaminopimelate desuccinylase: pepV (RI196_04955).
8) LL-2,6-Diaminoheptanedioate <=> meso-2,6-Diaminoheptanedioate. Reaction R02735 (dapF), as in step 8 of module M00525.
9) meso-2,6-Diaminoheptanedioate <=> L-Lysine. Reaction R00451 (lysA), as in step 9 of module M00525.

## Cobalamin biosynthesis, cobyrinate a,c-diamide => cobalamin (module M00122, partly present)
1) Cob(II)yrinate a,c diamide <=> Adenosyl cobyrinate a,c diamide. 2 ATP + 2 Cob(II)yrinate a,c diamide + [Reduced NADPH---hemoprotein reductase] <=> 2 Triphosphate + 2 Adenosyl cobyrinate a,c diamide + [Oxidized NADPH---hemoprotein reductase] (R12184, EC 2.5.1.17). Catalysed by cob(I)alamin adenosyltransferase: RI196_11930.
2) Adenosyl cobyrinate a,c diamide <=> Adenosyl cobyrinate hexaamide. Adenosyl cobyrinate a,c diamide + 4 L-Glutamine + 4 ATP + 4 H2O <=> Adenosyl cobyrinate hexaamide + 4 L-Glutamate + 4 Orthophosphate + 4 ADP (R05225, EC 6.3.5.10). Catalysed by adenosylcobyric acid synthase: RI196_06650, RI196_07745.
3) Adenosyl cobyrinate hexaamide <=> Adenosyl cobinamide. ATP + Adenosyl cobyrinate hexaamide + (R)-1-Aminopropan-2-ol <=> ADP + Orthophosphate + Adenosyl cobinamide (R07302, EC 6.3.1.10). Catalysed by adenosylcobinamide-phosphate synthase: cbiB (RI196_06635).
4) Adenosyl cobinamide <=> Adenosyl cobinamide phosphate. Adenosyl cobinamide + ATP <=> Adenosyl cobinamide phosphate + ADP (R05221, EC 2.7.1.156). Catalysed by adenosylcobinamide kinase / adenosylcobinamide-phosphate guanylyltransferase: RI196_06645. Alternatively: Adenosyl cobinamide + GTP <=> Adenosyl cobinamide phosphate + GDP (R06558, EC 2.7.1.156). Catalysed by adenosylcobinamide kinase / adenosylcobinamide-phosphate guanylyltransferase: RI196_06645.
* Alternative to steps 3-4: Adenosyl cobyrinate hexaamide <=> Adenosyl cobinamide phosphate. Adenosyl cobyrinate hexaamide + D-1-Aminopropan-2-ol O-phosphate + ATP <=> Adenosyl cobinamide phosphate + ADP + Orthophosphate (R06529, EC 6.3.1.10). Catalysed by adenosylcobinamide-phosphate synthase: cbiB.
5) Adenosyl cobinamide phosphate <=> Adenosine-GDP-cobinamide. Adenosyl cobinamide phosphate + GTP <=> Adenosine-GDP-cobinamide + Diphosphate (R05222, EC 2.7.7.62). Catalysed by adenosylcobinamide kinase / adenosylcobinamide-phosphate guanylyltransferase: RI196_06645.
6) New starting compound: Dimethylbenzimidazole <=> N1-(5-Phospho-alpha-D-ribosyl)-5,6-dimethylbenzimidazole. Reaction R04148. No gene is listed for this step.
7) N1-(5-Phospho-alpha-D-ribosyl)-5,6-dimethylbenzimidazole <=> alpha-Ribazole. N1-(5-Phospho-alpha-D-ribosyl)-5,6-dimethylbenzimidazole + H2O <=> alpha-Ribazole + Orthophosphate (R04594, EC 3.1.3.73). Catalysed by alpha-ribazole phosphatase: RI196_06660.
8) Adenosine-GDP-cobinamide + alpha-Ribazole <=> Cobamide coenzyme. Cobamide coenzyme + GMP <=> Adenosine-GDP-cobinamide + alpha-Ribazole (R05223, EC 2.7.8.26). Catalysed by adenosylcobinamide-GDP ribazoletransferase: cobS (RI196_06655).

## Menaquinone biosynthesis, chorismate (+ polyprenyl-PP) => menaquinol (module M00116, partly present)
1) Chorismate <=> Isochorismate (R01717, EC 5.4.4.2). Catalysed by menaquinone-specific isochorismate synthase: RI196_04760.
2) Isochorismate <=> 2-Succinyl-5-enolpyruvyl-6-hydroxy-3-cyclohexene-1-carboxylate. Isochorismate + 2-Oxoglutarate <=> 2-Succinyl-5-enolpyruvyl-6-hydroxy-3-cyclohexene-1-carboxylate + CO2 (R08165, EC 2.2.1.9). Catalysed by 2-succinyl-5-enolpyruvyl-6-hydroxy-3-cyclohexene-1-carboxylate synthase: menD (RI196_04765).
3) 2-Succinyl-5-enolpyruvyl-6-hydroxy-3-cyclohexene-1-carboxylate <=> (1R,6R)-6-Hydroxy-2-succinylcyclohexa-2,4-diene-1-carboxylate. 2-Succinyl-5-enolpyruvyl-6-hydroxy-3-cyclohexene-1-carboxylate <=> (1R,6R)-6-Hydroxy-2-succinylcyclohexa-2,4-diene-1-carboxylate + Pyruvate (R08166, EC 4.2.99.20). Catalysed by 2-succinyl-6-hydroxy-2,4-cyclohexadiene-1-carboxylate synthase: menH (RI196_04770).
4) (1R,6R)-6-Hydroxy-2-succinylcyclohexa-2,4-diene-1-carboxylate <=> 2-Succinylbenzoate. 2-Succinylbenzoate + H2O <=> (1R,6R)-6-Hydroxy-2-succinylcyclohexa-2,4-diene-1-carboxylate (R04031, EC 4.2.1.113). Catalysed by o-succinylbenzoate synthase: menC (RI196_16010).
5) 2-Succinylbenzoate <=> 2-Succinylbenzoyl-CoA. ATP + 2-Succinylbenzoate + CoA <=> AMP + Diphosphate + 2-Succinylbenzoyl-CoA (R04030, EC 6.2.1.26). Catalysed by o-succinylbenzoate---CoA ligase: RI196_04780.
6) 2-Succinylbenzoyl-CoA <=> 1,4-Dihydroxy-2-naphthoyl-CoA. 2-Succinylbenzoyl-CoA <=> 1,4-Dihydroxy-2-naphthoyl-CoA + H2O (R07263, EC 4.1.3.36). Catalysed by naphthoate synthase: menB (RI196_04775).
7) 1,4-Dihydroxy-2-naphthoyl-CoA <=> 1,4-Dihydroxy-2-naphthoate. Reaction R07262. No gene is listed for this step.
8) 1,4-Dihydroxy-2-naphthoate + all-trans-Polyprenyl diphosphate <=> Demethylmenaquinol. all-trans-Polyprenyl diphosphate + 1,4-Dihydroxy-2-naphthoate <=> Demethylmenaquinol + Diphosphate + CO2 (R10757, EC 2.5.1.74). Catalysed by 1,4-dihydroxy-2-naphthoate polyprenyltransferase: RI196_04755.
9) Demethylmenaquinol <=> Menaquinol. Demethylmenaquinol + S-Adenosyl-L-methionine <=> Menaquinol + S-Adenosyl-L-homocysteine (R09736, EC 2.1.1.163). Catalysed by demethylmenaquinone methyltransferase / 2-methoxy-6-polyprenyl-1,4-benzoquinol methylase: RI196_11720.
